Purine and Pyrimidine Biosynthesis in Cupriavidus necator H16
Subsystem of Model Exported from COBRA Toolbox (SBRCNottingham/CnecatorGSM), a genome-scale metabolic model of Cupriavidus necator H16. It holds 9 reactions and 9 genes.
The model file names no subsystems; reactions are grouped by the subsystem or pathway that their identifiers have in BiGG, VMH, KEGG or MetaCyc, so a group may be only a fragment of its pathway.

- 5-formamido-1-(5-phospho-D-ribosyl)-imidazole-4-carboxamide => H2O + IMP in the cytosol. IMPCYCLOHYDROLASE-RXN (EC 3.5.4.10), encoded by purH [H16_A0501]. Rhea 18448; KEGG R01127.
- UTP + ATP + H2O + L-glutamine => phosphate + CTP + L-glutamate + ADP + 2 H+ in the cytosol. CTPSYN-RXN (EC 6.3.4.2), encoded by pyrG [H16_A1185]. Rhea 26427; KEGG R00573.
- N-carbamoyl-L-aspartate + H+ => H2O + (S)-dihydroorotate in the cytosol. DIHYDROOROT-RXN (EC 3.5.2.3), encoded by pyrC [H16_A0479] or pyrX [H16_A2912]. Rhea 24299; KEGG R01993.
- orotidine 5'-phosphate + H+ <=> UMP + CO2 in the cytosol. OROTPDECARB-RXN (EC 4.1.1.23), encoded by pyrF [H16_A3157]. Rhea 11597; KEGG R00965.
- ATP + N1-(5-phospho-β-D-ribosyl)glycinamide + formate => N2-formyl-N1-(5-phospho-β-D-ribosyl)glycinamide + phosphate + ADP + H+ in the cytosol. GARTRANSFORMYL2-RXN (EC 6.3.1.21), encoded by purT [H16_A1892]. Rhea 24830; KEGG R06974.
- adenylo-succinate <=> AMP + fumarate in the cytosol. AMPSYN-RXN (EC 4.3.2.2), encoded by purB [H16_A3124]. Rhea 16856; KEGG R01083.
- 5'-phosphoribosyl-4-(N-succinocarboxamide)-5-aminoimidazole <=> fumarate + 5-amino-1-(5-phospho-D-ribosyl)imidazole-4-carboxamide in the cytosol. AICARSYN-RXN (EC 4.3.2.2), encoded by purB [H16_A3124]. Rhea 23923; KEGG R04559.
- orotate + 5-phospho-α-D-ribose 1-diphosphate => diphosphate + orotidine 5'-phosphate in the cytosol. OROPRIBTRANS-RXN (EC 2.4.2.10), encoded by pyrE [H16_A0224]. Rhea 10383; KEGG R01870.
- 5-amino-1-(5-phospho-D-ribosyl)imidazole-4-carboxylate + ATP + L-aspartate => phosphate + ADP + H+ + 5'-phosphoribosyl-4-(N-succinocarboxamide)-5-aminoimidazole in the cytosol. SAICARSYN-RXN (EC 6.3.2.6), encoded by purC [H16_A0569]. Rhea 22628; KEGG R04591.

Genes: purH, pyrC, pyrX, purT, purB, pyrE, pyrF, pyrG, purC